Lactobacillus plantarum strain RI-422 (Tjmoutinho/Lactobacillus): Atrazine degradation
Organism: Lactiplantibacillus plantarum
4 reactions and 3 genes.
The model file names no subsystems; reactions are grouped by the subsystem or pathway that their identifiers have in BiGG, VMH, KEGG or MetaCyc, so a group may be only a fragment of its pathway.

- H2O + H+ + Cyromazine ⇌ NH3 + N-Cyclopropylammeline in the cytosol. rxn04779 (EC 3.5.4.-), encoded by 1590_._365_._peg_._1186.
- H2O + H+ + N-Cyclopropylammeline ⇌ NH3 + N-Cyclopropylammelide in the cytosol. rxn04780 (EC 3.5.4.-), encoded by 1590_._365_._peg_._1186.
- H2O + H+ + N-Cyclopropylammelide ⇌ Cyanuric acid + Cyclopropylamine in the cytosol. rxn04781 (EC 3.5.4.-), encoded by 1590_._365_._peg_._1186.
- H2O + Biuret ⇌ NH3 + Allophanate in the cytosol. biuret amidohydrolase (EC 3.5.1.84), encoded by 1590_._365_._peg_._1483 or 1590_._365_._peg_._559.

Genes: 1590_._365_._peg_._1186, 1590_._365_._peg_._1483, 1590_._365_._peg_._559